# Degradation of aromatic compounds - Rhodobacter capsulatus
KEGG pathway rcp01220
Organism: Rhodobacter capsulatus (Prokaryotes > Bacteria > Alphaproteobacteria > Rhodobacter)
The steps and any description are KEGG's general ones. This genome's genes are matched to them by orthology.
Class: Pathway map

[Reactions]
- trans-Cinnamate => cis-3-(3-Carboxyethenyl)-3,5-cyclohexadiene-1,2-diol. trans-Cinnamate + Oxygen + NADH + H+ <=> cis-3-(3-Carboxyethenyl)-3,5-cyclohexadiene-1,2-diol + NAD+ (R06783, EC 1.14.12.19). Catalysed by 3-phenylpropionate/trans-cinnamate dioxygenase ferredoxin reductase component: thcD (RCAP_rcc03412).
- 2-Carboxy-2,5-dihydro-5-oxofuran-2-acetate => 2-Oxo-2,3-dihydrofuran-5-acetate. 2-Carboxy-2,5-dihydro-5-oxofuran-2-acetate <=> 2-Oxo-2,3-dihydrofuran-5-acetate + CO2 (R03470, EC 4.1.1.44). Catalysed by 4-carboxymuconolactone decarboxylase: pcaC (RCAP_rcc01532).
- Phenol => 4-Hydroxybenzoate. 4-Hydroxybenzoate <=> Phenol + CO2 (R01238, EC 4.1.1.61). Catalysed by flavin prenyltransferase: ubiX (RCAP_rcc01734).
- epsilon-Caprolactone => 6-Hydroxyhexanoic acid. epsilon-Caprolactone + H2O <=> 6-Hydroxyhexanoic acid (R03751, EC 3.1.1.83). Catalysed by epsilon-lactone hydrolase: est (RCAP_rcc00461).
- (4R,7R)-4-Isopropenyl-7-methyl-2-oxo-oxepanone => (3R)-6-Hydroxy-3-isopropenyl-heptanoate. (4R,7R)-4-Isopropenyl-7-methyl-2-oxo-oxepanone + H2O <=> (3R)-6-Hydroxy-3-isopropenyl-heptanoate (R06390, EC 3.1.1.83). Catalysed by epsilon-lactone hydrolase: est.
- Phenylpropanoate => cis-3-(Carboxy-ethyl)-3,5-cyclo-hexadiene-1,2-diol. Phenylpropanoate + Oxygen + NADH + H+ <=> cis-3-(Carboxy-ethyl)-3,5-cyclo-hexadiene-1,2-diol + NAD+ (R06782, EC 1.14.12.19). Catalysed by 3-phenylpropionate/trans-cinnamate dioxygenase ferredoxin reductase component: thcD.
- 1-Hydroxymethylnaphthalene => 1-Naphthaldehyde. 1-Hydroxymethylnaphthalene + NAD+ <=> 1-Naphthaldehyde + NADH + H+ (R06917, EC 1.1.1.1). Catalysed by S-(hydroxymethyl)glutathione dehydrogenase / alcohol dehydrogenase: adhC (RCAP_rcc00869).
- (2-Naphthyl)methanol => 2-Naphthaldehyde. (2-Naphthyl)methanol + NAD+ <=> 2-Naphthaldehyde + NADH + H+ (R06927, EC 1.1.1.1). Catalysed by S-(hydroxymethyl)glutathione dehydrogenase / alcohol dehydrogenase: adhC.
